# Glycine, serine and threonine metabolism - Chlamydia trachomatis RC-F/69
KEGG pathway ctcf00260
Organism: Chlamydia trachomatis RC-F/69 (Prokaryotes > Bacteria > Chlamydiota > Chlamydia)
Derived from the reference map by orthology, which does not show that the pathway is active here.
Class: Metabolism > Amino acid metabolism

## Reactions
- L-Aspartate => 4-Phospho-L-aspartate. ATP + L-Aspartate <=> ADP + 4-Phospho-L-aspartate (R00480, EC 2.7.2.4). Catalysed by aspartate kinase: CTRC69_01915.
- 4-Phospho-L-aspartate => L-Aspartate 4-semialdehyde. L-Aspartate 4-semialdehyde + Orthophosphate + NADP+ <=> 4-Phospho-L-aspartate + NADPH + H+ (R02291, EC 1.2.1.11). Catalysed by aspartate-semialdehyde dehydrogenase: CTRC69_01920.
- Glycine <=> L-Serine. 5,10-Methylenetetrahydrofolate + Glycine + H2O <=> Tetrahydrofolate + L-Serine (R00945, EC 2.1.2.1). Catalysed by glycine hydroxymethyltransferase: CTRC69_02275.
- Dihydrolipoylprotein => Lipoylprotein. Dihydrolipoylprotein + NAD+ <=> Lipoylprotein + NADH + H+ (R03815, EC 1.8.1.4). Catalysed by dihydrolipoyl dehydrogenase: CTRC69_02955.
- L-Serine => Phosphatidylserine. CDP-diacylglycerol + L-Serine <=> CMP + Phosphatidylserine (R01800, EC 2.7.8.8). Catalysed by CDP-diacylglycerol---serine O-phosphatidyltransferase: CTRC69_04430.
- L-Serine => L-Tryptophan. L-Serine + Indoleglycerol phosphate <=> L-Tryptophan + D-Glyceraldehyde 3-phosphate + H2O (R02722, EC 4.2.1.20). Catalysed by tryptophan synthase alpha chain: CTRC69_00905; tryptophan synthase beta chain: CTRC69_00900.
- 2-Phospho-D-glycerate <=> 3-Phospho-D-glycerate (R01518, EC 5.4.2.11). Catalysed by 2,3-bisphosphoglycerate-dependent phosphoglycerate mutase: CTRC69_03850.

## Other genes on the map
- CTRC69_01470: glycine cleavage system protein H [K02437]
